gluconeogenesis II (Methanobacterium thermoautotrophicum) in Megasphaera elsdenii
Subsystem of Generated by homology with MetaCyc database (JunGeng/Microbiota-D3), a genome-scale metabolic model of Megasphaera elsdenii. It holds 9 reactions and 15 genes.

- hydrogencarbonate + H+ <-> CO2 + H2O in the system. carbonic anhydrase;carbonate dehydratase;beta-carbonic anhydrase (EC 4.2.1.1), encoded by WP_054336155.1. PMID 2433278.
- 2-phospho-D-glycerate <-> 3-phospho-D-glycerate in the system. 2,3-bisphosphoglycerate-independent phosphoglycerate mutase;2,3-bisphosphoglycerate-dependent phosphoglycerate mutase;cofactor-independent phosphoglycerate mutase (EC 5.4.2.12), encoded by WP_022498228.1 or WP_054336210.1 or WP_054336272.1.
- 2-phospho-D-glycerate <-> phosphoenolpyruvate + H2O in the system. enolase;phosphoglycerate enolase;phosphopyruvate hydratase (EC 4.2.1.11), encoded by WP_054336014.1.
- ATP + pyruvate + H2O <-> AMP + phosphoenolpyruvate + 2 H+ + phosphate in the system. phosphoenolpyruvate synthetase;pyruvate, water dikinase (EC 2.7.9.2), encoded by WP_014015001.1.
- ADP + phosphoenolpyruvate + H+ -> ATP + pyruvate in the system. pyruvate kinase (EC 2.7.1.40), encoded by WP_014016291.1 or WP_054336129.1.
- CoA + 2 Oxidized-ferredoxins + pyruvate <-> acetyl-CoA + CO2 + H+ + 2 Reduced-ferredoxins in the system. pyruvate synthase;pyruvate:ferredoxin oxidoreductase;pyruvate ferredoxin oxidoreductase;pyruvate-ferredoxin oxidoreductase (EC 1.2.7.1), encoded by WP_014015228.1 or WP_054336266.1 or WP_054336401.1.
- ATP + hydrogencarbonate + pyruvate -> ADP + oxaloacetate + H+ + phosphate in the system. pyruvate carboxylase (EC 6.4.1.1), encoded by WP_014015034.1 or WP_022497904.1.
- D-glyceraldehyde 3-phosphate <-> glycerone phosphate in the system. triose phosphate isomerase;D-glyceraldehyde-3-phosphate aldose-ketose-isomerase;triosephosphate isomerase;triose-phosphate isomerase (EC 5.3.1.1), encoded by WP_054336212.1.
- D-glucose-6-phosphate <-> beta-D-fructofuranose 6-phosphate in the system. phosphohexose isomerase;phosphoglucose isomerase;glucose-6-phosphate isomerase;Glucose-6-phosphate isomerase;glucose 6-phosphate isomerase (EC 5.3.1.9), encoded by WP_054335892.1.

Genes: WP_054336155.1, WP_022498228.1, WP_054336210.1, WP_054336272.1, WP_014015228.1, WP_054336266.1, WP_054336401.1, WP_054336014.1, WP_054336212.1, WP_014015034.1, WP_022497904.1, WP_054335892.1, WP_014015001.1, WP_014016291.1, WP_054336129.1